BPE_RA6 (Devlin-Moyer/macaw): Fatty acid degradation
Organism: an organism or community that the file does not name
13 reactions and 39 genes.

- 2 Acetyl-CoA <=> CoA + Acetoacetyl-CoA in the system. Acetyl-CoA:acetyl-CoA C-acetyltransferase (EC 2.3.1.9), encoded by BP0447 or BP0422 or BP2059 or BP0668.
- NAD+ + (S)-3-Hydroxybutanoyl-CoA <=> NADH + H+ + Acetoacetyl-CoA in the system. (S)-3-Hydroxybutanoyl-CoA:NAD+ oxidoreductase (EC 1.1.1.35), encoded by BP0217 or BP0669 or BP0627 or BP3277 or BP0662 or BP3844.
- FAD + Butanoyl-CoA <=> Crotonoyl-CoA + FADH2 in the system. butanoyl-CoA:electron-transfer flavoprotein 2,3-oxidoreductase (EC 1.3.3.6, 1.3.8.1, 1.3.8.7, 1.3.99.-), encoded by BP1445 or BP3191 or BP0634 or BP0310 or BP0625 or BP2340 or BP0653 or BP0420 or BP0670.
- (S)-3-Hydroxybutanoyl-CoA <=> H2O + Crotonoyl-CoA in the system. (S)-3-hydroxybutanoyl-CoA hydro-lyase (EC 4.2.1.17), encoded by BP0217 or BP0627 or BP3277 or BP0145 or BP3706 or BP2093 or BP0662 or BP0635 or BP1808 or BP0309 or BP0029 or BP1782 or BP3844 or BP0417 or BP2550 or BP3848 or BP3305 or BP1446 or BP3304 or BP2063 or BP0534 or BP3317.
- FAD + Palmitoyl-CoA <=> FADH2 + trans-Hexadec-2-enoyl-CoA in the system. palmitoyl-CoA:electron-transfer flavoprotein 2,3-oxidoreductase (EC 1.3.3.6, 1.3.8.7, 1.3.8.8, 1.3.8.9), encoded by BP1445 or BP3191 or BP0634 or BP0310 or BP0625 or BP2340 or BP0653 or BP0420 or BP0670.
- ATP + Acyl-carrier protein + Long-chain fatty acid <=> Diphosphate + AMP + Long-chain acyl-[acyl-carrier protein] in the system. long-chain-fatty-acid:[acyl-carrier-protein] ligase (AMP-forming) (EC 6.2.1.20), encoded by BP3557.
- NAD+ + H+ + 2 Reduced rubredoxin <=> NADH + 2 Oxidized rubredoxin in the system. rubredoxin:NAD+ oxidoreductase (EC 1.18.1.1, 1.18.1.3, 1.18.1.4), encoded by BP0585.
- FAD + Glutaryl-CoA => CO2 + Crotonoyl-CoA + FADH2 in the system. glutaryl-CoA:electron-transfer flavoprotein 2,3-oxidoreductase (decarboxylating) (EC 1.3.8.6), encoded by BP1537.
- FAD + Octanoyl-CoA <=> FADH2 + trans-Oct-2-enoyl-CoA in the system. octanoyl-CoA:electron-transfer flavoprotein 2-oxidoreductase (EC 1.3.3.6, 1.3.8.7, 1.3.8.8, 1.3.99.-), encoded by BP1445 or BP3191 or BP0634 or BP0310 or BP0625 or BP2340 or BP0653 or BP0420 or BP0670.
- FAD + Lauroyl-CoA <=> FADH2 + 2-trans-Dodecenoyl-CoA in the system. lauroyl-CoA:electron-transfer flavoprotein 2,3-oxidoreductase (EC 1.3.3.6, 1.3.8.7, 1.3.8.8, 1.3.99.-), encoded by BP1445 or BP3191 or BP0634 or BP0310 or BP0625 or BP2340 or BP0653 or BP0420 or BP0670.
- FAD + Tetradecanoyl-CoA <=> FADH2 + trans-Tetradec-2-enoyl-CoA in the system. tetradecanoyl-CoA:electron-transfer flavoprotein 2,3-oxidoreductase (EC 1.3.3.6, 1.3.8.7, 1.3.8.8, 1.3.8.9), encoded by BP1445 or BP3191 or BP0634 or BP0310 or BP0625 or BP2340 or BP0653 or BP0420 or BP0670.
- FAD + Hexanoyl-CoA <=> FADH2 + trans-Hex-2-enoyl-CoA in the system. hexanoyl-CoA:electron-transfer flavoprotein 2,3-oxidoreductase (EC 1.3.3.6, 1.3.8.1, 1.3.8.7, 1.3.8.8), encoded by BP1445 or BP3191 or BP0634 or BP0310 or BP0625 or BP2340 or BP0653 or BP0420 or BP0670.
- FAD + Decanoyl-CoA <=> FADH2 + trans-Dec-2-enoyl-CoA in the system. decanoyl-CoA:electron-transfer flavoprotein 2,3-oxidoreductase (EC 1.3.3.6, 1.3.8.7, 1.3.8.8, 1.3.99.-), encoded by BP1445 or BP3191 or BP0634 or BP0310 or BP0625 or BP2340 or BP0653 or BP0420 or BP0670.